Path2Models BMID000000141410: Glucosinolate biosynthesis
Organism: Streptococcus mitis (strain B6)
4 reactions and 3 genes.
The model assigns no subsystems; reactions are grouped by the KEGG pathway of their KEGG reaction, so a group may be only a fragment of its pathway. Arrows are two-way because the pipeline did not curate directions.

1. L-methionine:2-oxo-acid aminotransferase, EC 2.6.1.-, 2.6.1.88
   4-methylthio-2-oxobutanoate + an L-amino acid ⇌ a 2-oxocarboxylate + L-methionine zwitterion  (intracellular)

2. L-Valine:2-oxoglutarate aminotransferase, EC 2.6.1.42, 2.6.1.6
   3-methyl-2-oxobutanoate + L-glutamate ⇌ L-valine zwitterion + 2-oxoglutarate  (intracellular)
   Genes: smi_0906 or smi_0289 or MetaCyc_GC91_1832_MONOMER

3. L-Isoleucine:2-oxoglutarate aminotransferase, EC 2.6.1.42, 2.6.1.67
   2-oxoglutarate + L-isoleucine zwitterion ⇌ (S)-3-methyl-2-oxovalerate + L-glutamate  (intracellular)
   Genes: smi_0906 or MetaCyc_GC91_1832_MONOMER

4. L-Leucine:2-oxoglutarate aminotransferase, EC 2.6.1.42, 2.6.1.6, 2.6.1.67
   4-methyl-2-oxopentanoate + L-glutamate ⇌ L-leucine zwitterion + 2-oxoglutarate  (intracellular)
   Genes: smi_0906 or MetaCyc_GC91_1832_MONOMER